One subsystem of blankName (JBiaggi/GECKO), a genome-scale metabolic model of Yarrowia lipolytica CLIB122: 4 reactions.

1. phosphatidate transport, ER membrane-mitochondrial membrane
   phosphatidate [endoplasmic reticulum membrane] <=> phosphatidate [mitochondrial membrane]

2. phosphatidyl-L-serine transport, ER membrane-mitochondrial membrane
   phosphatidyl-L-serine [endoplasmic reticulum membrane] <=> phosphatidyl-L-serine [mitochondrial membrane]

3. phosphatidylethanolamine transport, mitochondrial membrane-ER membrane
   phosphatidylethanolamine [mitochondrial membrane] <=> phosphatidylethanolamine [endoplasmic reticulum membrane]

4. phosphatidylcholine transport, ER membrane-mitochondrial membrane
   phosphatidylcholine [endoplasmic reticulum membrane] <=> phosphatidylcholine [mitochondrial membrane]

Subsystem: Transport, ER membrane to mitochondrial membrane